1653435.0 (lanl/friendlyNets): Reactions with no subsystem (part 2 of 2)
Organism: Merdimonas faecis
225 reactions and 209 genes.

108. diacylglycerol kinase (n-C14:1) (rxn08296_c0), EC 2.7.1.107
   1,2-Diacyl-sn-glycerol ditetradec-7-enoyl + ATP -> 1,2-ditetradec-7-enoyl-sn-glycerol 3-phosphate + ADP  (cytosol)
   Genes: WP_270643566.1

109. CDP-diacylglycerol synthetase (n-C14:1) (rxn08308_c0), EC 2.7.7.41
   CTP + 1,2-ditetradec-7-enoyl-sn-glycerol 3-phosphate -> CDP-1,2-ditetradec-7-enoylglycerol + PPi + H+  (cytosol)
   Genes: BKD12_RS11545 [WP_070089454.1]

110. anteisoheptadecanoyl-Diacylglycerol kinase (rxn10254_c0), EC 2.7.1.107
   1,2-Dianteisoheptadecanoyl-sn-glycerol + ATP <-> 1,2-dianteisoheptadecanoyl-sn-glycerol 3-phosphate + ADP  (cytosol)
   Genes: WP_270643566.1

111. anteisoheptadecanoyl-phosphatidate cytidylyltransferase (rxn10221_c0), EC 2.7.7.41
   CTP + 1,2-dianteisoheptadecanoyl-sn-glycerol 3-phosphate -> CDP-1,2-dianteisoheptadecanoylglycerol + PPi + H+  (cytosol)
   Genes: BKD12_RS11545 [WP_070089454.1]

112. 7-methyl-3-hydroxy-octanoyl-ACP hydro-lyase (rxn05390_c0), EC 4.2.1.0
   7-methyl-3-hydroxy-octanoyl-ACP <-> 7-methyl-trans-oct-2-enoyl-ACP + H2O  (cytosol)
   Genes: fabZ [WP_070090133.1]

113. NAD kinase (dTTP) (rxn10060_c0), EC 2.7.1.23
   TTP + NAD -> dTDP + NADP + H+  (cytosol)
   Genes: WP_270644307.1

114. methionyl aminopeptidase (rxn12638_c0)
   gly-pro-L + H2O -> Glycine + L-Proline  (cytosol)
   Genes: WP_270644658.1 or BKD12_RS14595 [WP_070090089.1] or WP_270643975.1 or WP_270645171.1 or WP_270644681.1

115. FACOAL150(anteiso) (rxn05248_c0), EC 6.2.1.3
   fa4 + ATP + CoA -> fa4coa + PPi + AMP  (cytosol)
   Genes: WP_270644413.1 or BKD12_RS07710 [WP_070088736.1] or WP_270643489.1

116. lactate oxidation (rxn08792_c0), EC 1.1.2.3
   L-Lactate + Ubiquinone-8 -> Ubiquinol-8 + Pyruvate  (cytosol)
   Genes: BKD12_RS00885 [WP_070087511.1] or WP_270644927.1 or WP_270644866.1

117. UTP:pyruvate 2-O-phosphotransferase (rxn00460_c0), EC 2.7.1.40
   UTP + Pyruvate -> UDP + Phosphoenolpyruvate + H+  (cytosol)
   Genes: WP_270644101.1

118. pyruvate ferredoxin oxidoreductase (rxn05938_c0), EC 1.2.7.1
   Reducedferredoxin + CO2 + Acetyl-CoA + H+ <-> Oxidizedferredoxin + CoA + Pyruvate  (cytosol)
   Genes: WP_270643555.1

119. CTP:pyruvate 2-O-phosphotransferase (rxn00411_c0), EC 2.7.1.40
   Pyruvate + CTP -> Phosphoenolpyruvate + H+ + CDP  (cytosol)
   Genes: WP_270644101.1

120. pyruvate carboxylase (rxn11274_c0)
   H2O + ATP + CO2 + Pyruvate -> ADP + Phosphate + Oxaloacetate + 2 H+  (cytosol)

121. 3-(indol-3-yl)pyruvate:ferredoxin oxidoreductase (decarboxylating,CoA-indole-acetylating) (rxn07193_c0), EC 1.2.7.8
   Indolepyruvate + CoA + Oxidizedferredoxin <-> S-2-(Indol-3-yl)acetyl-CoA + CO2 + Reducedferredoxin  (cytosol)
   Genes: WP_270644394.1 or BKD12_RS07310 [WP_070088671.1]

122. isopentadecanoyl-Diacylglycerol kinase (rxn10256_c0), EC 2.7.1.107
   1,2-Diisopentadecanoyl-sn-glycerol + ATP <-> 1,2-diisopentadecanoyl-sn-glycerol 3-phosphate + ADP  (cytosol)
   Genes: WP_270643566.1

123. isopentadecanoyl-phosphatidate cytidylyltransferase (rxn10223_c0), EC 2.7.7.41
   CTP + 1,2-diisopentadecanoyl-sn-glycerol 3-phosphate -> PPi + H+ + CDP-1,2-diisopentadecanoylglycerol  (cytosol)
   Genes: BKD12_RS11545 [WP_070089454.1]

124. diacylglycerol kinase (n-C18:1) (rxn08300_c0), EC 2.7.1.107
   1,2-Diacyl-sn-glycerol dioctadec-11-enoyl + ATP <-> 1,2-dioctadec-11-enoyl-sn-glycerol 3-phosphate + ADP  (cytosol)
   Genes: WP_270643566.1

125. CDP-diacylglycerol synthetase (n-C18:1) (rxn08312_c0), EC 2.7.7.41
   CTP + 1,2-dioctadec-11-enoyl-sn-glycerol 3-phosphate -> PPi + H+ + CDP-1,2-dioctadec-11-enoylglycerol  (cytosol)
   Genes: BKD12_RS11545 [WP_070089454.1]

126. diacylglycerol kinase (n-C16:0) (rxn08297_c0), EC 2.7.1.107
   1,2-Diacyl-sn-glycerol dihexadecanoyl + ATP -> 1,2-dihexadecanoyl-sn-glycerol 3-phosphate + ADP  (cytosol)
   Genes: WP_270643566.1

127. CDP-diacylglycerol synthetase (n-C16:0) (rxn08309_c0), EC 2.7.7.41
   CTP + 1,2-dihexadecanoyl-sn-glycerol 3-phosphate -> PPi + H+ + CDP-1,2-dihexadecanoylglycerol  (cytosol)
   Genes: BKD12_RS11545 [WP_070089454.1]

128. Undecaprenyl-diphospho-N-acetylmuramoyl-(N-acetylglucosamine)- (rxn03406_c0), EC 6.3.1.2
   Undecaprenyl-diphospho-N-acetylmuramoyl-(N-acetylglucosamine)-L-alanyl-D-glutamyl-L-lysyl-D-alanyl-D-alanine + ATP + NH3 -> Undecaprenyl-diphospho-N-acetylmuramoyl-(N-acetylglucosamine)-L-alanyl-D-glutaminyl-L-lysyl-D-alanyl-D-alanine + ADP + Phosphate + H+  (cytosol)
   Genes: WP_270644699.1

129. guanylate kinase (GMP:dATP) (rxn09562_c0)
   H+ + dATP + GMP <-> GDP + dADP  (cytosol)
   Genes: WP_270644115.1

130. 6-methyl-3-hydroxy-octanoyl-ACP hydro-lyase (rxn05365_c0), EC 4.2.1.0
   6-methyl-3-hydroxy-octanoyl-ACP <-> 6-methyl-trans-oct-2-enoyl-ACP + H2O  (cytosol)
   Genes: fabZ [WP_070090133.1]

131. Isomaltose 6-alpha-D-glucanohydrolase (rxn01259_c0), EC 3.2.1.10
   Brachiose + H2O -> 2 D-Glucose  (cytosol)
   Genes: WP_270645473.1

132. RNA transcription (rxn13784_c0)
   -> RNA transcription  (cytosol)
   Genes: (rpoC [WP_070087971.1] or rpoB [WP_070087972.1]) and rnpA [WP_070088045.1] and rnc [WP_070089491.1] and (rpoD [WP_070089348.1] or WP_270644458.1) and BKD12_RS02360 [WP_070087722.1] and BKD12_RS03330 [WP_070087913.1] and (rpoC [WP_070087971.1] or rpoB [WP_070087972.1]) and WP_270644319.1

133. murein D,D-carboxypeptidase (murein5p4p) (periplasm) (rxn08893_c0), EC 3.4.16.4
   two linked disacharide pentapeptide and tetrapeptide murein units (uncrosslinked, middle of chain) + H2O <-> D-Alanine + two linked disacharide tetrapeptide murein units (uncrosslinked, middle of chain)  (cytosol)
   Genes: WP_270644376.1 or WP_270644626.1 or WP_270643617.1 or WP_270644341.1 or WP_270644016.1 or WP_270644042.1

134. UDP-N-acetylmuramoyl-L-alanyl-D-gamma-glutamyl-meso-2,6-diaminopimelate-D-alanine L,D-carboxypeptidase (rxn09359_c0)
   UDP-N-acetylmuramoyl-L-alanyl-D-gamma-glutamyl-meso-2,6-diaminopimelate-D-alanine + H2O <-> UDP-N-acetylmuramoyl-L-alanyl-D-gamma-glutamyl-meso-2-6-diaminopimelate + D-Alanine  (cytosol)
   Genes: WP_270645233.1

135. murein D,D-carboxypeptidase (murein5px4p) (periplasm) (rxn08890_c0), EC 3.4.16.4
   two disacharide linked murein units, pentapeptide crosslinked tetrapeptide (A2pm->D-ala) (middle of chain) + H2O <-> D-Alanine + two disacharide linked murein units, tetrapeptide corsslinked tetrapeptide (A2pm->D-ala) (middle of chain)  (cytosol)
   Genes: WP_270644376.1 or WP_270644626.1 or WP_270643617.1 or WP_270644341.1 or WP_270644016.1 or WP_270644042.1

136. D-alanine-poly(phosphoribitol) ligase (rxn10191_c0), EC 6.1.1.13
   45 ATP + 45 D-Alanine + Prenol-45n teichoic acid -> 45 PPi + 45 AMP + 90 H+ + Prenol-45n teichoic acid-alanine substituted  (cytosol)

137. stearoyl-lipoteichoic acid synthesis (n=24), unlinked, D-alanine substituted (rxn10318_c0)
   24 ATP + 24 D-Alanine + Stearoyllipoteichoic acid (n=24), linked, unsubstituted -> 24 PPi + 24 AMP + 48 H+ + Stearoyllipoteichoic acid (n=24), linked, D-alanine substituted  (cytosol)

138. murein D,D-endopeptidase (murein4px4p) (periplasm) (rxn08895_c0)
   two disacharide linked murein units, tetrapeptide corsslinked tetrapeptide (A2pm->D-ala) (middle of chain) + H2O <-> two linked disacharide tetrapeptide murein units (uncrosslinked, middle of chain)  (cytosol)
   Genes: WP_270644376.1 or WP_270644626.1 or WP_270643617.1 or WP_270644341.1 or WP_270644016.1 or WP_270644042.1

139. 3-hydroxyacyl-[acyl-carrier-protein] dehydratase (n-C18:1) (rxn07980_c0), EC 4.2.1.61
   (R)-3-hydroxy-cis-vacc-11-enoyl-[acyl-carrier protein] <-> trans-3-cis-11-vacceoyl-[acyl-carrier protein] + H2O  (cytosol)
   Genes: fabZ [WP_070090133.1]

140. aldehyde dehydrogenase (aminoacetaldehyde, NAD) (rxn05735_c0)
   Aminoacetaldehyde + H2O + NAD -> NADH + Glycine + 2 H+  (cytosol)
   Genes: WP_270644263.1

141. Acetyl-CoA:maltose O-acetyltransferase (rxn01133_c0), EC 2.3.1.79
   Acetyl-CoA + Maltose -> Acetyl-maltose + CoA  (cytosol)
   Genes: WP_270644337.1 or WP_270644906.1

142. aminopeptidase (rxn12643_c0), EC 3.4.13.18
   Ala-Leu + H2O -> L-Alanine + L-Leucine  (cytosol)
   Genes: WP_270644658.1 or BKD12_RS14595 [WP_070090089.1] or WP_270643975.1 or WP_270645171.1 or WP_270644681.1

143. FACOAL170(anteiso) (rxn05251_c0), EC 6.2.1.3
   fa12 + ATP + CoA -> fa12coa + PPi + AMP  (cytosol)
   Genes: WP_270644413.1 or BKD12_RS07710 [WP_070088736.1] or WP_270643489.1

144. Protein biosynthesis (rxn13782_c0)
   -> Protein biosynthesis  (cytosol)
   Genes: WP_270645168.1 or rplK [WP_070088879.1] or (WP_270644150.1 and (WP_270643947.1 or WP_270643961.1) and WP_270644722.1 and rpsR [WP_070087738.1] and WP_270643829.1 and rplJ [WP_070087977.1] and rplB [WP_070087934.1] and rpmA [WP_070089180.1] and rpmD [WP_070087921.1] and rplR [WP_070087923.1] and rpsB [WP_070089461.1] and rpsU [WP_004054229.1] and BKD12_RS03410 [WP_006427396.1] and rplT [WP_070088961.1] and WP_270643705.1 and rpsM [WP_070087915.1] and rpsI [WP_070087568.1] and (WP_270644149.1 or WP_270644952.1) and rplP [WP_070087931.1] and rpmF [WP_004606185.1] and rpmI [WP_006441630.1] and rpsS [WP_070087933.1] and WP_270644676.1 and WP_270644950.1 and rplM [WP_070087567.1] and WP_270644677.1 and WP_270644820.1 and tyrS [WP_070089712.1] and WP_270643757.1 and rplN [WP_070087928.1] and (WP_270644949.1 or WP_270645177.1) and rpmH [WP_070088044.1] and rplI [WP_070087727.1] and WP_270643690.1 and rplW [WP_070087935.1] and gatC [WP_070087621.1] and rplE [WP_070087926.1] and WP_270644625.1 and rplO [WP_070087920.1] and rplS [WP_070089007.1] and rplD [WP_070087936.1] and WP_270643616.1 and rpmG [WP_083262913.1] and WP_270644302.1 and rpsC [WP_070087932.1] and WP_270645327.1 and rpsT [WP_070089105.1] and rpsQ [WP_070087929.1] and rpsP [WP_070089001.1] and rplA [WP_070088880.1] and WP_270644679.1 and (WP_270645140.1 or WP_270644731.1) and WP_270644678.1 and rpsF [WP_070087740.1] and rpmJ [WP_005339020.1] and rpsG [WP_070088498.1] and WP_270643582.1 and rpsO [WP_070089120.1] and rpsE [WP_070087922.1] and BKD12_RS03325 [WP_070087912.1] and WP_270644682.1 and WP_270644138.1 and rpmE [WP_070089959.1] and rpmB [WP_070089066.1] and rpsL [WP_070088497.1] and WP_270643581.1 and rpsK [WP_049729986.1] and rplV [WP_004607294.1] and WP_270645432.1 and rpmC [WP_070087930.1] and rplU [WP_070089178.1] and rplX [WP_070087927.1]) or rplL [WP_070087976.1] or WP_270645063.1

145. polyphosphate kinase (rxn09176_c0), EC 2.7.4.1
   ATP + Phosphate <-> ADP + PPi  (cytosol)
   Genes: WP_270645058.1 or WP_270644368.1

146. dTDP-6-deoxy-L-mannose:NADP+ 4-oxidoreductase (rxn03269_c0), EC 1.1.1.133
   GDP-L-rhamnose + NADP <-> GDP-4-oxo-L-rhamnose + NADPH + H+  (cytosol)
   Genes: WP_270643800.1

147. aldehyde dehydrogenase (glyoxylate, NAD) (rxn05734_c0)
   H2O + NAD + Glyoxalate <-> Oxalate + NADH + 2 H+  (cytosol)
   Genes: WP_270644263.1

148. N-Acetyl-D-glucosamine(anhydrous)N-Acetylmuramyl-tripeptide amidase (rxn08073_c0)
   N-Acetyl-D-glucosamine(anhydrous)N-Acetylmuramyl-tripeptide + H2O <-> L-alanine-D-glutamate-meso-2,6-diaminoheptanedioate + N-Acetyl-D-glucosamine(anhydrous)N-Acetylmuramic acid  (cytosol)
   Genes: WP_270645087.1 or WP_270644613.1 or WP_270645158.1 or WP_138372886.1

149. anhydrous-N-Acetylmuramyl-tripeptide amidase (rxn08123_c0)
   1,6-anhydrous-N-Acetylmuramyl-tripeptide + H2O <-> 1,6-anhydrous-N-Acetylmuramate + L-alanine-D-glutamate-meso-2,6-diaminoheptanedioate  (cytosol)
   Genes: WP_270645087.1 or WP_270644613.1 or WP_270645158.1 or WP_138372886.1

150. anhydrous-N-Acetylmuramyl-tetrapeptide amidase (rxn08124_c0)
   1,6-anhydrous-N-Acetylmuramyl-tetrapeptide + H2O <-> L-alanine-D-glutamate-meso-2,6-diaminoheptanedioate-D-alanine + 1,6-anhydrous-N-Acetylmuramate  (cytosol)
   Genes: WP_270645087.1 or WP_270644613.1 or WP_270645158.1 or WP_138372886.1

151. N-Acetyl-D-glucosamine(anhydrous)N-Acetylmuramyl-tetrapeptide amidase (rxn08076_c0)
   N-Acetyl-D-glucosamine(anhydrous)N-Acetylmuramyl-tetrapeptide + H2O <-> L-alanine-D-glutamate-meso-2,6-diaminoheptanedioate-D-alanine + N-Acetyl-D-glucosamine(anhydrous)N-Acetylmuramic acid  (cytosol)
   Genes: WP_270645087.1 or WP_270644613.1 or WP_270645158.1 or WP_138372886.1

152. isohexadecanoyl-Diacylglycerol kinase (rxn10258_c0), EC 2.7.1.107
   1,2-Diisohexadecanoyl-sn-glycerol + ATP -> ADP + 1,2-diisohexadecanoyl-sn-glycerol 3-phosphate  (cytosol)
   Genes: WP_270643566.1

153. isohexadecanoyl-phosphatidate cytidylyltransferase (rxn10225_c0), EC 2.7.7.41
   1,2-diisohexadecanoyl-sn-glycerol 3-phosphate + CTP -> CDP-1,2-diisohexadecanoylglycerol + PPi + H+  (cytosol)
   Genes: BKD12_RS11545 [WP_070089454.1]

154. Lysophospholipase L2 (2-acylglycerophosphoglycerol, n-C14:1) (rxn08847_c0), EC 3.1.1.5
   2-Acyl-sn-glycero-3-phosphoglycerol tetradec-7-enoyl + H2O -> H+ + Glycerophosphoglycerol + tetradecenoate  (cytosol)
   Genes: BKD12_RS12345 [WP_070089644.1]

155. diacylglycerol kinase (n-C18:0) (rxn08299_c0), EC 2.7.1.107
   1,2-Diacyl-sn-glycerol dioctadecanoyl + ATP -> ADP + 1,2-dioctadecanoyl-sn-glycerol 3-phosphate  (cytosol)
   Genes: WP_270643566.1

156. CDP-diacylglycerol synthetase (n-C18:0) (rxn08311_c0), EC 2.7.7.41
   1,2-dioctadecanoyl-sn-glycerol 3-phosphate + CTP -> CDP-1,2-dioctadecanoylglycerol + PPi + H+  (cytosol)
   Genes: BKD12_RS11545 [WP_070089454.1]

157. Phosphatidylserine syntase (n-C18:0) (rxn09210_c0), EC 2.7.8.8
   L-Serine + CDP-1,2-dioctadecanoylglycerol -> CMP + 2 H+ + phosphatidylserine dioctadecanoyl  (cytosol)

158. Phosphatidylserine decarboxylase (n-C18:0) (rxn09202_c0), EC 4.1.1.65
   phosphatidylserine dioctadecanoyl + 2 H+ -> CO2 + phosphatidylethanolamine dioctadecanoyl  (cytosol)

159. 1-Deoxy-D-xylulose kinase (rxn08380_c0), EC 2.7.1.-
   1-Deoxy-D-xylulose + ATP -> ADP + H+ + 1-deoxy-D-xylulose5-phosphate  (cytosol)
   Genes: WP_270644752.1 or WP_270644974.1 or WP_270645082.1 or WP_270643918.1 or WP_270645085.1

160. Maltodextrin glucosidase (dextrin) (rxn09989_c0)
   Dextrin + 5 H2O -> 6 D-Glucose  (cytosol)
   Genes: WP_270645473.1

161. 3-Phospho-D-glyceroyl phosphate phosphohydrolase (rxn01103_c0), EC 3.6.1.7
   H2O + 1,3-Bisphospho-D-glycerate -> Phosphate + H+ + 3-Phosphoglycerate  (cytosol)
   Genes: WP_270643546.1

162. ATP:D-fructose 6-phosphotransferase (rxn00547_c0), EC 2.7.1.1, 2.7.1.4
   D-Fructose + ATP -> ADP + H+ + D-fructose-6-phosphate  (cytosol)
   Genes: WP_270644887.1

163. D-glucose-6-phosphate aldose-ketose-isomerase (rxn00558_c0), EC 5.3.1.9
   D-glucose-6-phosphate <-> D-fructose-6-phosphate  (cytosol)
   Genes: BKD12_RS06875 [WP_070088658.1]

164. 1-octadec-7-enoyl-sn-glycerol 3-phosphate O-acyltransferase (n-C18:1) (rxn08089_c0), EC 2.3.1.51
   Octadecenoyl-ACP + H+ + 1-octadec-11-enoyl-sn-glycerol 3-phosphate -> ACP + 1,2-dioctadec-11-enoyl-sn-glycerol 3-phosphate  (cytosol)
   Genes: BKD12_RS12100 [WP_070089599.1] or WP_270645418.1

165. 13-methyl-3-hydroxy-tetra-decanoyl-ACP hydro-lyase (rxn05402_c0), EC 4.2.1.0
   13-methyl-3-hydroxy-tetra-decanoyl-ACP <-> 13-methyl-trans-tetra-dec-2-enoyl-ACP + H2O  (cytosol)
   Genes: fabZ [WP_070090133.1]

166. isoheptadecanoyl-Diacylglycerol kinase (rxn10253_c0), EC 2.7.1.107
   1,2-Diisoheptadecanoyl-sn-glycerol + ATP <-> 1,2-diisoheptadecanoyl-sn-glycerol 3-phosphate + ADP  (cytosol)
   Genes: WP_270643566.1

167. isoheptadecanoyl-phosphatidate cytidylyltransferase (rxn10220_c0), EC 2.7.7.41
   CTP + 1,2-diisoheptadecanoyl-sn-glycerol 3-phosphate -> PPi + H+ + CDP-1,2-diisoheptadecanoylglycerol  (cytosol)
   Genes: BKD12_RS11545 [WP_070089454.1]

168. 3-hydroxyacyl-[acyl-carrier-protein] dehydratase (n-C18:0) (rxn07979_c0), EC 4.2.1.61
   R-3-Hydroxyoctadecanoyl-acyl-carrierprotein- <-> trans-octadec-2-enoyl-[acyl-carrier protein] + H2O  (cytosol)
   Genes: fabZ [WP_070090133.1]

169. Trimethylamine N-oxide reductase (demethylmenaquinol 8) (rxn09315_c0)
   (CH3)3NO + 2-Demethylmenaquinol 8 + H+ <-> (CH3)3N + 2-Demethylmenaquinone 8 + H2O  (cytosol)
   Genes: WP_270643901.1

170. Dimethyl sulfoxide reductase (Demethylmenaquinol 8) (rxn08356_c0)
   DMSO + 2-Demethylmenaquinol 8 <-> H2O + Methyl sulfide + 2-Demethylmenaquinone 8  (cytosol)
   Genes: WP_270643901.1

171. Dimethyl sulfoxide reductase (Menaquinol 8) (rxn08354_c0)
   DMSO + Menaquinol 8 <-> Methyl sulfide + H2O + Menaquinone 8  (cytosol)
   Genes: WP_270643901.1

172. L-Lactate dehydrogenase (menaquinone) (rxn08793_c0), EC 1.1.2.3
   Menaquinone 8 + L-Lactate -> Menaquinol 8 + Pyruvate  (cytosol)
   Genes: BKD12_RS00885 [WP_070087511.1] or WP_270644927.1 or WP_270644866.1

173. S-adenosylmethione:2-demethylmenaquinone methyltransferase (rxn10094_c0)
   S-Adenosyl-L-methionine + 2-Demethylmenaquinone 8 -> S-Adenosyl-homocysteine + H+ + Menaquinone 8  (cytosol)

174. Cobalt-precorrin-2 C(20)-methyltransferase (rxn04046_c0), EC 2.1.1.151
   S-Adenosyl-L-methionine + 2 H+ + Cobalt-precorrin 2 <-> S-Adenosyl-homocysteine + Cobalt-precorrin 3  (cytosol)
   Genes: WP_270643595.1

175. 3-Oxooctodecanoyl-ACP:malonyl-[acyl-carrier-protein] C-acyltransferase (decarboxylating) (rxn05460_c0), EC 2.3.1.0
   hexadecanoyl-acp + Malonyl-acyl-carrierprotein- -> CO2 + ACP + 3-Oxooctodecanoyl-ACP  (cytosol)
   Genes: WP_270644835.1

176. 3-Hydroxyoctodecanoyl-ACP:NADP+ oxidoreductase (rxn05461_c0), EC 1.1.1.0
   3-Oxooctodecanoyl-ACP + NADPH + H+ <-> 3-Hydroxyoctodecanoyl-ACP + NADP  (cytosol)
   Genes: fabG [WP_070090130.1]

177. trans-Octodec-2-enoyl-ACP hydro-lyase (rxn05462_c0), EC 4.2.1.0
   3-Hydroxyoctodecanoyl-ACP <-> trans-Octodec-2-enoyl-ACP + H2O  (cytosol)
   Genes: fabZ [WP_070090133.1]

178. anteisopentadecanoyl-Diacylglycerol kinase (rxn10257_c0), EC 2.7.1.107
   1,2-Dianteisopentadecanoyl-sn-glycerol + ATP <-> ADP + 1,2-dianteisopentadecanoyl-sn-glycerol 3-phosphate  (cytosol)
   Genes: WP_270643566.1

179. anteisopentadecanoyl-phosphatidate cytidylyltransferase (rxn10224_c0), EC 2.7.7.41
   1,2-dianteisopentadecanoyl-sn-glycerol 3-phosphate + CTP -> PPi + H+ + CDP-1,2-dianteisopentadecanoylglycerol  (cytosol)
   Genes: BKD12_RS11545 [WP_070089454.1]

180. 9-methyl-3-hydroxy-decanoyl-ACP hydro-lyase (rxn05394_c0), EC 4.2.1.0
   9-methyl-3-hydroxy-decanoyl-ACP <-> 9-methyl-trans-dec-2-enoyl-ACP + H2O  (cytosol)
   Genes: fabZ [WP_070090133.1]

181. Lysophospholipase L2 (2-acylglycerophosphoethanolamine, n-C14:1) (rxn08840_c0), EC 3.1.1.5
   2-Acyl-sn-glycero-3-phosphoethanolamine tetradec-7-enoyl + H2O -> H+ + Glycerophosphoethanolamine + tetradecenoate  (cytosol)
   Genes: BKD12_RS12345 [WP_070089644.1]

182. FACOAL140(ISO) (rxn05247_c0), EC 6.2.1.3
   fa1 + ATP + CoA -> fa1coa + PPi + AMP  (cytosol)
   Genes: WP_270644413.1 or BKD12_RS07710 [WP_070088736.1] or WP_270643489.1

183. PPTT (rxn03892_c0), EC 2.5.1.-, 2.5.1.33
   Isopentenyldiphosphate + pendp -> PPi + H+ + all-trans-Hexaprenyl diphosphate  (cytosol)
   Genes: BKD12_RS09350 [WP_070089056.1] or WP_270644352.1

184. trans-hexaprenyltranstransferase (rxn03891_c0), EC 2.5.1.-, 2.5.1.30
   Isopentenyldiphosphate + all-trans-Hexaprenyl diphosphate -> all-trans-Heptaprenyl diphosphate + PPi + H+  (cytosol)
   Genes: BKD12_RS09350 [WP_070089056.1] or WP_270644352.1

185. rxn12008 (rxn12008_c0), EC 2.5.1.-
   Isopentenyldiphosphate + all-trans-Heptaprenyl diphosphate -> Farnesylfarnesylgeraniol + PPi + H+  (cytosol)

186. FACOAL170(ISO) (rxn05252_c0), EC 6.2.1.3
   fa11 + ATP + CoA -> fa11coa + PPi + AMP  (cytosol)
   Genes: WP_270644413.1 or BKD12_RS07710 [WP_070088736.1] or WP_270643489.1

187. Lysophospholipase L1 (2-acylglycerophosphoethanolamine, n-C18:0) (periplasm) (rxn08808_c0), EC 3.1.1.5
   H2O + H+ + L-2-Lysophosphatidylethanolamine -> Glycerophosphoethanolamine + ocdca  (cytosol)
   Genes: BKD12_RS12345 [WP_070089644.1]

188. FACOAL150(ISO) (rxn05249_c0), EC 6.2.1.3
   fa3 + ATP + CoA -> fa3coa + PPi + AMP  (cytosol)
   Genes: WP_270644413.1 or BKD12_RS07710 [WP_070088736.1] or WP_270643489.1

189. Lysophospholipase L2 (2-acylglycerophosphotidate, n-C14:1) (rxn08819_c0), EC 3.1.1.5
   2-tetradec-7-enoyl-sn-glycerol 3-phosphate + H2O -> 2 H+ + Glycerol-3-phosphate + tetradecenoate  (cytosol)
   Genes: BKD12_RS12345 [WP_070089644.1]

190. murein D,D-endopeptidase (murein4px4px4p) (periplasm) (rxn08898_c0)
   three disacharide linked murein units (tetrapeptide crosslinked tetrapeptide (A2pm->D-ala) & tetrapeptide corsslinked tetrapeptide (A2pm->D-ala)) (middle of chain) + H2O <-> three disacharide linked murein units (tetrapeptide crosslinked tetrapeptide (A2pm->D-ala), one uncrosslinked tetrapaptide) (middle of chain)  (cytosol)
   Genes: WP_270644376.1 or WP_270644626.1 or WP_270643617.1 or WP_270644341.1 or WP_270644016.1 or WP_270644042.1

191. diacylglycerol kinase (n-C12:0) (rxn08294_c0), EC 2.7.1.107
   1,2-Diacyl-sn-glycerol didodecanoyl + ATP -> ADP + 1,2-didodecanoyl-sn-glycerol 3-phosphate  (cytosol)
   Genes: WP_270643566.1

192. CDP-diacylglycerol synthetase (n-C12:0) (rxn08306_c0), EC 2.7.7.41
   1,2-didodecanoyl-sn-glycerol 3-phosphate + CTP -> CDP-1,2-didodecanoylglycerol + PPi + H+  (cytosol)
   Genes: BKD12_RS11545 [WP_070089454.1]

193. Undecaprenyl-diphospho-N-acetylmuramoyl-(N-acetylglucosamine)- (rxn03409_c0), EC 6.3.1.2
   ATP + NH3 + Undecaprenyl-diphospho-N-acetylmuramoyl--N-acetylglucosamine-L-ala-D-glu-meso-2-6-diaminopimeloyl-D-ala-D-ala -> Undecaprenyl-diphospho-N-acetylmuramoyl-(N-acetylglucosamine)-L-alanyl-D-glutaminyl-meso-2,6-diaminopimeloyl-D-alanyl-D-alanine + ADP + Phosphate + H+  (cytosol)
   Genes: WP_270644699.1

194. 3-hydroxyacyl-[acyl-carrier-protein] dehydratase (n-C14:1) (rxn07977_c0), EC 4.2.1.61
   (R)-3-hydroxy-cis-myristol-7-eoyl-[acyl-carrier protein] <-> trans-3-cis-7-myristoleoyl-[acyl-carrier protein] + H2O  (cytosol)
   Genes: fabZ [WP_070090133.1]

195. 4-amino-2-methyl-5-phosphomethylpyrimidine synthetase (rxn08131_c0)
   H2O + NAD + AIR <-> NADH + 2 Formate + 4 H+ + 4-Amino-5-phosphomethyl-2-methylpyrimidine  (cytosol)
   Genes: WP_270643676.1

196. isotetradecanoyl-Diacylglycerol kinase (rxn10255_c0), EC 2.7.1.107
   1,2-Diisotetradecanoyl-sn-glycerol + ATP <-> ADP + 1,2-diisotetradecanoyl-sn-glycerol 3-phosphate  (cytosol)
   Genes: WP_270643566.1

197. isotetradecanoyl-phosphatidate cytidylyltransferase (rxn10222_c0), EC 2.7.7.41
   1,2-diisotetradecanoyl-sn-glycerol 3-phosphate + CTP -> CDP-1,2-diisotetradecanoylglycerol + PPi + H+  (cytosol)
   Genes: BKD12_RS11545 [WP_070089454.1]

198. polyphosphate kinase (rxn00104_c0), EC 2.7.4.1
   ATP + PPi + H+ <-> ADP + Triphosphate  (cytosol)
   Genes: WP_270645058.1 or WP_270644368.1

199. adenylate kinase (Inorganic triphosphate) (rxn10052_c0)
   AMP + Triphosphate <-> ADP + PPi  (cytosol)
   Genes: BKD12_RS03370 [WP_070087918.1]

200. rxn42230_c0, EC 2.5.1.17
   Reduced-Flavoproteins + 2 Cbi(II) + 2 ATP <-> Oxidized-Flavoproteins + 3 H+ + 2 Triphosphate + 2 Adenosyl cobinamide  (cytosol)
   Genes: BKD12_RS15025 [WP_070090170.1]

201. diacylglycerol kinase (n-C14:0) (rxn08295_c0), EC 2.7.1.107
   1,2-Diacyl-sn-glycerol ditetradecanoyl + ATP -> ADP + 1,2-ditetradecanoyl-sn-glycerol 3-phosphate  (cytosol)
   Genes: WP_270643566.1

202. (S)-2-Aceto-2-hydroxybutanoate pyruvate-lyase (carboxylating) (rxn03194_c0), EC 2.2.1.6
   2-Oxobutyrate + 2-Hydroxyethyl-ThPP <-> TPP + 2-Aceto-2-hydroxybutanoate  (cytosol)
   Genes: (ilvN [WP_070089435.1] or WP_270644326.1) and (ilvB [WP_070089436.1] or ilvB [WP_070089335.1])

203. 4-(phosphonooxy)threonine:NAD oxidoreductase (rxn11663_c0), EC 1.1.1.262
   NAD + 4-(Phosphonooxy)-threonine -> 3-Amino-2-oxopropyl phosphate + NADH + CO2  (cytosol)
   Genes: WP_270643682.1

204. diacylglycerol kinase (n-C16:1) (rxn08298_c0), EC 2.7.1.107
   1,2-Diacyl-sn-glycerol dihexadec-9-enoyl + ATP -> ADP + 1,2-dihexadec-9-enoyl-sn-glycerol 3-phosphate  (cytosol)
   Genes: WP_270643566.1

205. CDP-diacylglycerol synthetase (n-C16:1) (rxn08310_c0), EC 2.7.7.41
   1,2-dihexadec-9-enoyl-sn-glycerol 3-phosphate + CTP -> CDP-1,2-dihexadec-9-enoylglycerol + PPi + H+  (cytosol)
   Genes: BKD12_RS11545 [WP_070089454.1]

206. rxn04132 (rxn04132_c0)
   5-Hydroxyisourate + H2O -> CO2 + H+ + (R)-Allantoin  (cytosol)

207. rxn04133 (rxn04133_c0)
   H2O + 5-Hydroxyisourate -> CO2 + H+ + Allantoin  (cytosol)

208. Allantoin amidohydrolase (rxn01748_c0), EC 3.5.2.5
   Allantoin + H2O <-> Allantoate  (cytosol)
   Genes: WP_270644685.1 or allB [WP_070087909.1]

209. RXN-13329 (rxn23589_c0)
   NH3 + Glyoxalate -> H2O + Iminoglycine  (cytosol)

210. O-Succinylbenzoyl-CoA 1,4-dihydroxy-2-naphthoate-lyase (rxn02898_c0), EC 4.1.3.36
   Succinylbenzoyl-CoA -> CoA + 1-4-Dihydroxy-2-naphthoate  (cytosol)

211. TECA4S (rxn10197_c0)
   30 UDP-N-acetyl-D-galactosamine + H2O + 30 UDP-glucose -> 30 UDP + 30 H+ + 30 UMP + tcam  (cytosol)

212. stearoyl-UDP-glucosyltransferase (monoglucosyl) (rxn10282_c0)
   UDP-glucose + 1,2-Diacyl-sn-glycerol dioctadecanoyl -> Monoglucosyl-1,2 distearoylglycerol + UDP  (cytosol)

213. stearoyl-UDP-glucosyltransferase (diglucosyl) (rxn10273_c0)
   UDP-glucose + Monoglucosyl-1,2 distearoylglycerol -> UDP + Diglucosyl-1,2 distearoylglycerol  (cytosol)

214. stearoyl-lipoteichoic acid synthesis (n=24), linked, unsubstituted (rxn10291_c0), EC 2.7.8.12
   24 CDPglycerol + Diglucosyl-1,2 distearoylglycerol -> 24 CMP + 24 H+ + Stearoyllipoteichoic acid (n=24), linked, unsubstituted  (cytosol)

215. stearoyl-lipoteichoic acid synthesis (n=24), linked, N-acetylglucosamine substituted (rxn10309_c0), EC 2.7.8.-
   24 UDP-N-acetylglucosamine + Stearoyllipoteichoic acid (n=24), linked, unsubstituted -> 24 UDP + Stearoyllipoteichoic acid (n=24), linked, N-acetyl-D-glucosamine  (cytosol)

216. stearoyl-lipoteichoic acid synthesis (n=24), linked, glucose substituted (rxn10300_c0), EC 2.4.1.52
   24 UDP-glucose + Stearoyllipoteichoic acid (n=24), linked, unsubstituted -> 24 UDP + Stearoyllipoteichoic acid (n=24), linked, glucose substituted  (cytosol)

217. Adenosine 3',5'-bisphosphate 3'-phosphohydrolase (rxn00137_c0), EC 3.1.3.7
   H2O + Adenosine 3-5-bisphosphate -> Phosphate + AMP  (cytosol)

218. CDP-glycerol:poly(glycerophosphate) glycerophosphotransferase (rxn10192_c0), EC 2.7.8.12
   45 CDPglycerol + N-Acetyl-beta-D-mannosaminyl-1,4-N-acetyl-D- glucosaminyldiphosphoundecaprenol -> 45 CMP + 45 H+ + Prenol-45n teichoic acid  (cytosol)

219. Poly(glycerol-phosphate) alpha-glucosyltransferase (rxn10193_c0), EC 2.4.1.52
   45 UDP-glucose + Prenol-45n teichoic acid -> 45 UDP + Prenol-45n teichoic acid-glucose substituted  (cytosol)

220. 3-oxoacyl-[acyl-carrier-protein] reductase (rxn12943_c0)
   NADPH + H+ + 3-oxotetradecanoyl-acp -> 3-hydroxytetradecanoyl-acp + NADP  (cytosol)

221. 3-hydroxyacyl-[acyl-carrier-protein] dehydrase (rxn12934_c0)
   3-hydroxytetradecanoyl-acp -> H2O + (2E)-Tetradecenoyl-[acp]  (cytosol)

222. CYSTATHIONASE-RXN (rxn19346_c0)
   H2O + (2R)-2-azaniumyl-4-{[(2R)-2-azaniumyl-2-carboxylatoethyl]sulfanyl}butanoate -> L-Cysteine + L-Homoserine  (cytosol)

223. RXN-7678 (rxn30917_c0)
   Chlorophyll b + NADP -> 7(1)-Hydroxychlorophyll a + NADPH + O2  (cytosol)

224. biotin-carboxyl-carrier-protein:carbon-dioxide ligase (ADP-forming) (rxn06672_c0), EC 6.3.4.14
   H2CO3 + Holo-[carboxylase] + ATP -> Carboxybiotin-carboxyl-carrier protein + ADP + Phosphate + H+  (cytosol)
   Genes: (BKD12_RS13640 [WP_070089901.1] or WP_270644834.1) and WP_270645137.1 and (accC [WP_070089902.1] or BKD12_RS14830 [WP_070090134.1])

225. Acetyl-CoA:carbon-dioxide ligase (ADP-forming) (rxn06673_c0), EC 6.4.1.2
   Acetyl-CoA + Carboxybiotin-carboxyl-carrier protein -> Malonyl-CoA + Holo-[carboxylase]  (cytosol)
   Genes: WP_204908493.1 and (WP_270644833.1 or WP_204908493.1)